Glutathione metabolism in Mycoplasmoides pneumoniae MAC
Subsystem of 1263835.4 (emmamglass/PATHGENN), a genome-scale metabolic model of Mycoplasmoides pneumoniae MAC. It holds 3 reactions and 2 genes.
The model file names no subsystems; reactions are grouped by the subsystem or pathway that their identifiers have in BiGG, VMH, KEGG or MetaCyc, so a group may be only a fragment of its pathway.
Gene identifiers with a prefix, such as mpn:MPN572, appear to be sequence matches in KEGG and can belong to other species.

1. Cytosol Aminopeptidase (rxn31689_c), EC 3.4.11.1, 3.4.11.2, 3.4.11.23
   R-S-Cysteinylglycine + H2O <=> Glycine + R-S-Alanine  (cytosol)
   Genes: mpn:MPN572

2. L-cysteinylglycine dipeptidase (rxn32991_c), EC 3.4.11.1, 3.4.11.2, 3.4.11.23
   Cys-Gly + H2O <=> L-Cysteine + Glycine  (cytosol)
   Genes: mpn:MPN572

3. Glutathione Reductase (Nadph) (rxn32133_c), EC 1.6.4.2, 1.8.1.7
   Oxidized glutathione + NADPH + H+ <=> NADP + 2 GSH  (cytosol)
   Genes: cat:CA2559_02575

Genes: mpn:MPN572, cat:CA2559_02575